A KEGG organism pathway
Organism: Halomonas sp. GFAJ-1 (Prokaryotes > Bacteria > other Gammaproteobacteria > Halomonas)
Projected from a reference pathway through KEGG orthologs, so not all of it need apply to this organism.

Reaction sequence 1:
(1) L-Glutamate => 4-Aminobutanoate. L-Glutamate <=> 4-Aminobutanoate + CO2 (R00261, EC 4.1.1.15). Catalysed by glutamate decarboxylase: BB497_10040.
(2) 4-Aminobutanoate <=> Succinate semialdehyde. 4-Aminobutanoate + 2-Oxoglutarate <=> Succinate semialdehyde + L-Glutamate (R01648, EC 2.6.1.19). Catalysed by 4-aminobutyrate aminotransferase / (S)-3-amino-2-methylpropionate transaminase / 5-aminovalerate transaminase: BB497_05750, BB497_00415.
(3) Succinate semialdehyde => Succinate. Succinate semialdehyde + NAD+ + H2O <=> Succinate + NADH + H+ (R00713, EC 1.2.1.16). Catalysed by succinate-semialdehyde dehydrogenase / glutarate-semialdehyde dehydrogenase: gabD (BB497_05745), BB497_07905, gabD (BB497_11840). Alternatively: Succinate semialdehyde + NADP+ + H2O <=> Succinate + NADPH + H+ (R00714, EC 1.2.1.16, 1.2.1.79). Catalysed by succinate-semialdehyde dehydrogenase / glutarate-semialdehyde dehydrogenase: gabD, BB497_07905.

Reaction sequence 2 (genes listed for only part of it):
(1) Acetyl-CoA <=> Acetoacetyl-CoA. 2 Acetyl-CoA <=> CoA + Acetoacetyl-CoA (R00238, EC 2.3.1.9). Catalysed by acetyl-CoA C-acetyltransferase: BB497_06125, BB497_14635, BB497_14735.
(2) Acetoacetyl-CoA + Acetyl-CoA => (S)-3-Hydroxy-3-methylglutaryl-CoA. Reaction R01978. No gene is listed for this step.
(3) (S)-3-Hydroxy-3-methylglutaryl-CoA => Acetoacetate + Acetyl-CoA. (S)-3-Hydroxy-3-methylglutaryl-CoA <=> Acetyl-CoA + Acetoacetate (R01360, EC 4.1.3.4). Catalysed by hydroxymethylglutaryl-CoA lyase: BB497_11155.
(4) Acetoacetate <=> (R)-3-Hydroxybutanoate. (R)-3-Hydroxybutanoate + NAD+ <=> Acetoacetate + NADH + H+ (R01361, EC 1.1.1.30). Catalysed by 3-hydroxybutyrate dehydrogenase: BB497_12220.
(5) From the product of step 3: Acetoacetate => Acetone. Reaction R01366. No gene is listed for this step.

Further reactions:
Acetoacetate <=> Acetoacetyl-CoA. Succinyl-CoA + Acetoacetate <=> Succinate + Acetoacetyl-CoA (R00410, EC 2.8.3.5). Catalysed by 3-oxoacid CoA-transferase subunit A: BB497_12195; 3-oxoacid CoA-transferase subunit B: BB497_12200.
Succinate <=> Fumarate. Quinone + Succinate <=> Hydroquinone + Fumarate (R02164, EC 1.3.5.1). Catalysed by succinate dehydrogenase flavoprotein subunit: BB497_08465; succinate dehydrogenase iron-sulfur subunit: BB497_08470; succinate dehydrogenase cytochrome b subunit: BB497_08455; succinate dehydrogenase membrane anchor subunit: BB497_08460; succinate dehydrogenase flavoprotein subunit: BB497_05795; succinate dehydrogenase iron-sulfur subunit: BB497_05800; succinate dehydrogenase subunit C: BB497_05805; succinate dehydrogenase subunit D: BB497_05810.
(R)-Malate <=> Pyruvate. (R)-Malate + NAD+ <=> Pyruvate + CO2 + NADH + H+ (R00215, EC 1.1.1.83). Catalysed by tartrate dehydrogenase/decarboxylase / D-malate dehydrogenase: BB497_15650.
Pyruvate => (S)-2-Acetolactate. (S)-2-Acetolactate + CO2 <=> 2 Pyruvate (R00226, EC 2.2.1.6). Catalysed by acetolactate synthase I/II/III large subunit: BB497_06085, BB497_02065; acetolactate synthase I/III small subunit: BB497_02060.
(R)-Acetoin <=> (R,R)-Butane-2,3-diol. (R,R)-Butane-2,3-diol + NAD+ <=> (R)-Acetoin + NADH + H+ (R02946, EC 1.1.1.4). Catalysed by (R,R)-butanediol dehydrogenase / meso-butanediol dehydrogenase / diacetyl reductase: BB497_14000; meso-butanediol dehydrogenase / (S,S)-butanediol dehydrogenase / diacetyl reductase: BB497_08920.
Diacetyl => (R)-Acetoin. (R)-Acetoin + NAD+ <=> Diacetyl + NADH + H+ (R02855, EC 1.1.1.303). Catalysed by (R,R)-butanediol dehydrogenase / meso-butanediol dehydrogenase / diacetyl reductase: BB497_14000; meso-butanediol dehydrogenase / (S,S)-butanediol dehydrogenase / diacetyl reductase: BB497_08920.
Diacetyl => (S)-Acetoin. Diacetyl + NADH + H+ <=> (S)-Acetoin + NAD+ (R09078, EC 1.1.1.304). Catalysed by meso-butanediol dehydrogenase / (S,S)-butanediol dehydrogenase / diacetyl reductase: BB497_08920.
(S)-Acetoin <=> (S,S)-Butane-2,3-diol. (S,S)-Butane-2,3-diol + NAD+ <=> (S)-Acetoin + NADH + H+ (R03707, EC 1.1.1.76). Catalysed by meso-butanediol dehydrogenase / (S,S)-butanediol dehydrogenase / diacetyl reductase: BB497_08920.
Crotonoyl-CoA => Butanoyl-CoA. Butanoyl-CoA + NAD+ <=> Crotonoyl-CoA + NADH + H+ (R01171, EC 1.3.1.44). Catalysed by enoyl-[acyl-carrier protein] reductase / trans-2-enoyl-CoA reductase (NAD+): BB497_08060.
Crotonoyl-CoA <=> (S)-3-Hydroxybutanoyl-CoA. (S)-3-Hydroxybutanoyl-CoA <=> Crotonoyl-CoA + H2O (R03026, EC 4.2.1.150, 4.2.1.17). Catalysed by enoyl-CoA hydratase: BB497_05325; short-chain-enoyl-CoA hydratase: BB497_08220, BB497_11390; 3-hydroxyacyl-CoA dehydrogenase / enoyl-CoA hydratase / 3-hydroxybutyryl-CoA epimerase / enoyl-CoA isomerase: BB497_14595.
(S)-3-Hydroxybutanoyl-CoA <=> Acetoacetyl-CoA. (S)-3-Hydroxybutanoyl-CoA + NAD+ <=> Acetoacetyl-CoA + NADH + H+ (R01975, EC 1.1.1.35). Catalysed by 3-hydroxyacyl-CoA dehydrogenase / enoyl-CoA hydratase / 3-hydroxybutyryl-CoA epimerase / enoyl-CoA isomerase: BB497_14595; 3-hydroxyacyl-CoA dehydrogenase: BB497_12930.
(S)-3-Hydroxybutanoyl-CoA <=> Acetoacetyl-CoA. (S)-3-Hydroxybutanoyl-CoA + NADP+ <=> Acetoacetyl-CoA + NADPH + H+ (R01976, EC 1.1.1.157). Catalysed by 3-hydroxybutyryl-CoA dehydrogenase: BB497_05315, BB497_08215, BB497_12985.
(S)-3-Hydroxybutanoyl-CoA <=> (R)-3-Hydroxybutanoyl-CoA (R03276, EC 5.1.2.3). Catalysed by 3-hydroxyacyl-CoA dehydrogenase / enoyl-CoA hydratase / 3-hydroxybutyryl-CoA epimerase / enoyl-CoA isomerase: BB497_14595.
(R)-3-Hydroxybutanoyl-CoA <=> Acetoacetyl-CoA. (R)-3-Hydroxybutanoyl-CoA + NADP+ <=> Acetoacetyl-CoA + NADPH + H+ (R01977, EC 1.1.1.36). Catalysed by acetoacetyl-CoA reductase: BB497_01430.
(R)-3-Hydroxybutanoyl-CoA <=> Poly-beta-hydroxybutyrate. n (R)-3-Hydroxybutanoyl-CoA <=> Poly-beta-hydroxybutyrate + n CoA (R04254, EC 2.3.1.304). Catalysed by poly[(R)-3-hydroxyalkanoate] polymerase subunit PhaC: BB497_09015.
2-Hydroxyglutarate <=> 2-Hydroxyglutaryl-CoA. Acetyl-CoA + 2-Hydroxyglutarate <=> Acetate + 2-Hydroxyglutaryl-CoA (R04000, EC 2.8.3.12). Catalysed by glutaconate CoA-transferase, subunit A: BB497_04410; glutaconate CoA-transferase, subunit B: BB497_04415.
Glutaconyl-1-CoA => Crotonoyl-CoA. Glutaconyl-1-CoA <=> Crotonoyl-CoA + CO2 (R03028, EC 1.3.8.6, 7.2.4.5). Catalysed by carboxybiotin decarboxylase: BB497_00230.
meso-2,3-Butanediol <=> (S)-Acetoin. meso-2,3-Butanediol + NAD+ <=> (S)-Acetoin + NADH + H+ (R10504, EC 1.1.1.-). Catalysed by (R,R)-butanediol dehydrogenase / meso-butanediol dehydrogenase / diacetyl reductase: BB497_14000.
meso-2,3-Butanediol <=> (R)-Acetoin. meso-2,3-Butanediol + NAD+ <=> (R)-Acetoin + NADH + H+ (R10505, EC 1.1.1.-). Catalysed by meso-butanediol dehydrogenase / (S,S)-butanediol dehydrogenase / diacetyl reductase: BB497_08920.

The pathway described above: Butanoate metabolism - Halomonas sp. GFAJ-1
KEGG pathway hag00650
Class: Metabolism > Carbohydrate metabolism

Modules complete in this genome:
GABA (gamma-Aminobutyrate) shunt (M00027)
